Sphingolipid metabolism in an organism or community that the file does not name
Subsystem of tarmodel_candida (hongzhonglu/AlphaGEM), a genome-scale metabolic model of an organism or community that the file does not name. It holds 12 reactions and 11 genes.
The model file names no subsystems; reactions are grouped by the subsystem or pathway that their identifiers have in BiGG, VMH, KEGG or MetaCyc, so a group may be only a fragment of its pathway.

- H2O + phytosphingosine 1-phosphate → phosphate + phytosphingosine in the er. sphingoid base-phosphate phosphatase (phytosphingosine 1-phosphate) (EC 3.1.3.-), encoded by Q5A905 or Q5A905. PMID 18296751, 9353337, 9419344.
- cerotic acid + phytosphingosine → H2O + ceramide-2 (C26) in the er. phytoceramidase (EC 1.14.14.-), encoded by Q5A6K0 or A0A1D8PM13. MetaNetX ID curated (PR #220) | alternative MetaNetX ID MNXR110323 (PR #220) | model.S(611,709) curated (PR #222)
- phytosphingosine + tetracosanoyl-CoA → H+ + ceramide-2 (C24) + CoA in the er. ceramide-2 synthase (24C) (EC 2.3.1.24), encoded by Q5A879 and Q5A879. PMID 11387200, 15692566, 18296751.
- phytosphingosine + hexacosanoyl-CoA → H+ + ceramide-2 (C26) + CoA in the er. ceramide-2 synthase (26C) (EC 2.3.1.24), encoded by Q5A879 and Q5A879. PMID 11387200, 15692566, 18296751. MetaNetX ID curated (PR #220) | alternative MetaNetX ID MNXR110323 (PR #220)
- L-serine + H+ + palmitoyl-CoA → CO2 + CoA + 3-ketosphinganine in the er. serine palmitotransferase (EC 2.3.1.50), encoded by A0A1D8PEV5 and Q5A325 and Q5AKV0. PMID 10713067, 18296751, 2066332, 8058731. model.S(602,761) curated (PR #222)
- H+ + NADPH + 3-ketosphinganine → sphinganine + NADP(+) in the er. 3-dehydrosphinganine reductase (EC 1.1.1.102), encoded by Q59RQ2. PMID 18296751, 9804843. model.S(602,36) curated (PR #222)
- oxygen + H+ + NADPH + sphinganine → H2O + phytosphingosine + NADP(+) in the er. phytosphingosine synthesis (EC 1.-.-.-), encoded by Q5A0J3. PMID 18296751, 9368039. MetaNetX ID curated (PR #220) | alternative MetaNetX ID MNXR110321 (PR #220)
- ATP + sphinganine → H+ + ADP + sphinganine 1-phosphate in the er. sphingolipid long chain base kinase (sphinganine) (EC 2.7.1.91), encoded by Q5A3L3 or Q5A3L3. PMID 18296751, 9677363.
- sphinganine 1-phosphate → hexadecanal + O-phosphoethanolamine in the er. sphinganine phosphate lyase (EC 4.1.2.27), encoded by A0A1D8PJQ9. PMID 18296751, 9334171.
- H2O + sphinganine 1-phosphate → phosphate + sphinganine in the er. sphingoid base-phosphate phosphatase (sphinganine 1-phosphatase) (EC 3.1.3.-), encoded by Q5A905 or Q5A905. PMID 18296751, 9353337, 9419344.
- tetracosanoyl-CoA + sphinganine → H+ + ceramide-1 (C24) + CoA in the er. ceramide-1 synthase (24C) (EC 2.3.1.24), encoded by Q5A879 and Q5A879. PMID 11387200, 15692566, 18296751.
- hexacosanoyl-CoA + sphinganine → H+ + ceramide-1 (C26) + CoA in the er. ceramide-1 synthase (26C) (EC 2.3.1.24), encoded by Q5A879 and Q5A879. PMID 11387200, 15692566, 18296751. MetaNetX ID curated (PR #220) | alternative MetaNetX ID MNXR110315 (PR #220)